One subsystem of 1496.5987.PATRIC.KEGGprot.bhi (csbl/cdifficile_diet_interactions), a genome-scale metabolic model of an organism or community that the file does not name: 11 reactions and 5 genes.
The model file names no subsystems; reactions are grouped by the subsystem or pathway that their identifiers have in BiGG, VMH, KEGG or MetaCyc, so a group may be only a fragment of its pathway.
Identifiers like bhy:BHWA1_00910 are KEGG genes, often of other species, which seem to stand in for this genome's matching genes.

reaction | equation | compartment | EC | gene rule | PMID
rxn07573 | 3-Oxostearoyl-CoA + NADPH + H+ ⇌ 3-Hydroxystearoyl-CoA + NADP | cytosol | 1.1.1.- | bhy:BHWA1_00910 or dwd:DSCW_59070 or cdf:CD630_25770 or cdf:CD630_11820 | -
rxn11714 | (5Z,8Z,11Z,14Z,17Z)-Icosapentaenoyl-CoA + H2O → Eicosapentaenoic acid + CoA + H+ | cytosol | 3.1.2.2 | rst:ATY39_10555 | -
rxn11717 | 8,11,14-Icosatrienoyl-CoA + H2O → 8,11,14-Icosatrienoate + CoA + H+ | cytosol | 3.1.2.2 | rst:ATY39_10555 | -
Arachidoyl-Coa Hydrolase | Icosanoyl-CoA + H2O → Arachidic acid + CoA + H+ | cytosol | 3.1.2.2 | rst:ATY39_10555 | -
Oleoyl-CoA hydrolase | Oleoyl-CoA + H2O → Oleate + CoA + H+ | cytosol | 3.1.2.-, 3.1.2.2 | rst:ATY39_10555 | -
rxn11713 | alpha-Linolenoyl-CoA + H2O → Linolenate + CoA + H+ | cytosol | 3.1.2.2 | rst:ATY39_10555 | -
Stearoyl-CoA hydrolase | strcoa + H2O → ocdca + CoA + H+ | cytosol | 3.1.2.2 | rst:ATY39_10555 | -
rxn11715 | (4Z,7Z,10Z,13Z,16Z,19Z)-Docosahexaenoyl-CoA + H2O → Docosahexaenoic acid + CoA + H+ | cytosol | 3.1.2.2 | rst:ATY39_10555 | -
LINOLEOYL-RXN | Linoleoyl-CoA + H2O → Linoleate + CoA + H+ | cytosol | 3.1.2.-, 3.1.2.2 | rst:ATY39_10555 | -
rxn11716 | gamma-Linolenoyl-CoA + H2O → Gamolenic acid + CoA + H+ | cytosol | 3.1.2.2 | rst:ATY39_10555 | -
R08183 | Arachidonyl-CoA + H2O → Arachidonate + CoA + H+ | cytosol | 3.1.2.2 | rst:ATY39_10555 | -

Subsystem: Biosynthesis of unsaturated fatty acids